One subsystem of AGORA2 Campylobacter coli 1948, a genome-scale metabolic model of Campylobacter coli 1948, version 2.01: 12 reactions and 11 genes.

1. NAD Kinase, EC 2.7.1.23
   ATP + NAD+ => ADP + H+ + NADP+  (cytosol)
   Genes: CCO61_RS01515

2. NAD kinase (dTTP), EC 2.7.1.23
   dTTP + NAD+ => dTDP + H+ + NADP+  (cytosol)
   Genes: CCO61_RS01515

3. nicotinamide-nucleotide adenylyltransferase, EC 2.7.7.1, 2.7.7.18
   ATP + H+ + NMN => NAD+ + Diphosphate  (cytosol)
   Genes: CCO61_RS04205

4. NMN phosphatase, EC 3.1.3.2
   ADP + H+ + NMN => ATP + N-Ribosylnicotinamide  (cytosol)
   Genes: CCO61_RS05790

5. Purine-Nucleoside Phosphorylase, EC 2.4.2.-, 2.4.2.1
   phosphate + N-Ribosylnicotinamide <=> H+ + Nicotinamide + alpha-D-Ribose 1-phosphate  (cytosol)
   Genes: FOC43_RS07225 [WP_002779357.1]

6. nicotinamidase, EC 3.5.1.19
   H2O + Nicotinamide => Nicotinate + Ammonium  (cytosol)
   Genes: CCO61_RS03990

7. NAPRTase, EC 2.4.2.11
   H+ + Nicotinate + 5-Phospho-alpha-D-ribose 1-diphosphate => Nicotinate D-ribonucleotide + Diphosphate  (cytosol)
   Genes: CCO61_RS01170 or FOC43_RS00735 [WP_002785706.1] or FOC43_RS06360 [WP_002783644.1]

8. Nicotinate-Nucleotide Adenylyltransferase, EC 2.7.7.1, 2.7.7.18
   ATP + H+ + Nicotinate D-ribonucleotide => Deamino-NAD+ + Diphosphate  (cytosol)
   Genes: 887296.3.847_4.peg

9. NAD synthase (nh3), EC 6.3.1.5, 6.3.5.1
   ATP + Deamino-NAD+ + Ammonium => AMP + H+ + NAD+ + Diphosphate  (cytosol)
   Genes: 887296.3.1626.peg

10. NAD Synthase (Glutamine-Hydrolysing), EC 6.3.5.1
   ATP + Deamino-NAD+ + L-glutamine + H2O => AMP + L-glutamate + H+ + NAD+ + Diphosphate  (cytosol)
   Genes: purS [WP_002776055.1]

11. Nicotinate-nucleotide dimethylbenzimidazole phosphoribosyltransferase, EC 2.4.2.21
   5,6-Dimethylbenzimidazole + Nicotinate D-ribonucleotide => N1-(5-Phospho-alpha-D-ribosyl)-5,6-dimethylbenzimidazole + H+ + Nicotinate  (cytosol)

12. nucleotide phosphatase, EC 2.4.2.1
   H+ + Nicotinate + alpha-D-Ribose 1-phosphate <=> Nicotinate D-ribonucleoside + phosphate  (cytosol)
   Genes: FOC43_RS07225 [WP_002779357.1]

Subsystem: NAD metabolism